O-Antigen nucleotide sugar biosynthesis - Bordetella sp. J329
KEGG pathway boj00541
Organism: Bordetella sp. J329 (Prokaryotes > Bacteria > Betaproteobacteria > Bordetella)
Genes are placed on KEGG's reference pathway by orthology. The organism may not use every step.
Class: Metabolism > Glycan biosynthesis and metabolism

CMP-KDO biosynthesis, ribulose-5P => CMP-KDO (module M00063, complete in this genome):
(1) D-Ribulose 5-phosphate <=> D-Arabinose 5-phosphate. D-Arabinose 5-phosphate <=> D-Ribulose 5-phosphate (R01530, EC 5.3.1.13). Catalysed by arabinose-5-phosphate isomerase: CBF45_01280.
(2) D-Arabinose 5-phosphate => 3-Deoxy-D-manno-octulosonate 8-phosphate. 3-Deoxy-D-manno-octulosonate 8-phosphate + Orthophosphate <=> Phosphoenolpyruvate + D-Arabinose 5-phosphate + H2O (R03254, EC 2.5.1.55). Catalysed by 2-dehydro-3-deoxyphosphooctonate aldolase (KDO 8-P synthase): CBF45_13045.
(3) 3-Deoxy-D-manno-octulosonate 8-phosphate => 3-Deoxy-D-manno-octulosonate. 3-Deoxy-D-manno-octulosonate 8-phosphate + H2O <=> 3-Deoxy-D-manno-octulosonate + Orthophosphate (R03350, EC 3.1.3.45). Catalysed by 3-deoxy-D-manno-octulosonate 8-phosphate phosphatase (KDO 8-P phosphatase): CBF45_01275.
(4) 3-Deoxy-D-manno-octulosonate => CMP-3-deoxy-D-manno-octulosonate. CTP + 3-Deoxy-D-manno-octulosonate <=> Diphosphate + CMP-3-deoxy-D-manno-octulosonate (R03351, EC 2.7.7.38). Catalysed by 3-deoxy-manno-octulosonate cytidylyltransferase (CMP-KDO synthetase): CBF45_13040.

dTDP-L-Rha biosynthesis, Glc-1P => dTDP-L-Rha (module M00793, complete in this genome):
(1) D-Glucose 1-phosphate => dTDP-glucose. dTTP + D-Glucose 1-phosphate <=> Diphosphate + dTDP-glucose (R02328, EC 2.7.7.24). Catalysed by glucose-1-phosphate thymidylyltransferase: CBF45_06205.
(2) dTDP-glucose => dTDP-4-oxo-6-deoxy-D-glucose. dTDP-glucose <=> dTDP-4-oxo-6-deoxy-D-glucose + H2O (R06513, EC 4.2.1.46). Catalysed by dTDP-glucose 4,6-dehydratase: CBF45_06215.
(3) dTDP-4-oxo-6-deoxy-D-glucose <=> dTDP-4-dehydro-beta-L-rhamnose (R06514, EC 5.1.3.13). Catalysed by dTDP-4-dehydrorhamnose 3,5-epimerase: CBF45_06200.
(4) dTDP-4-dehydro-beta-L-rhamnose => dTDP-L-rhamnose. dTDP-L-rhamnose + NADP+ <=> dTDP-4-dehydro-beta-L-rhamnose + NADPH + H+ (R02777, EC 1.1.1.133). Catalysed by dTDP-4-dehydrorhamnose reductase: CBF45_06210.

UDP-GalNAcA biosynthesis, UDP-GlcNAc => UDP-GalNAcA (module M01036, complete in this genome):
(1) UDP-N-acetyl-alpha-D-glucosamine => UDP-N-acetyl-2-amino-2-deoxy-D-glucuronate. UDP-N-acetyl-alpha-D-glucosamine + 2 NAD+ + H2O <=> UDP-N-acetyl-2-amino-2-deoxy-D-glucuronate + 2 NADH + 2 H+ (R00421, EC 1.1.1.136). Catalysed by UDP-N-acetyl-D-glucosamine/UDP-N-acetyl-D-galactosamine dehydrogenase: CBF45_09315, CBF45_14530.
(2) UDP-N-acetyl-2-amino-2-deoxy-D-glucuronate <=> UDP-N-acetyl-D-galactosaminuronic acid (R08706, EC 5.1.3.45). Catalysed by UDP-N-acetylglucosamine/UDP-N-acetyl-alpha-D-glucosaminouronate 4-epimerase: CBF45_09310, CBF45_14525.
(3) From the substrate of step 1: UDP-N-acetyl-alpha-D-glucosamine <=> UDP-N-acetyl-D-galactosamine (R00418, EC 5.1.3.7). Catalysed by UDP-N-acetylglucosamine/UDP-N-acetyl-alpha-D-glucosaminouronate 4-epimerase: CBF45_09310, CBF45_14525.
(4) UDP-N-acetyl-D-galactosamine => UDP-N-acetyl-D-galactosaminuronic acid. UDP-N-acetyl-D-galactosamine + 2 NAD+ + H2O <=> UDP-N-acetyl-D-galactosaminuronic acid + 2 NADH + 2 H+ (R06894, EC 1.1.1.-). Catalysed by UDP-N-acetyl-D-glucosamine/UDP-N-acetyl-D-galactosamine dehydrogenase: CBF45_09315, CBF45_14530.

ADP-LDmanHep biosynthesis, sedoheptulose-7P => ADP-LDmanHep (module M00064, partly present):
(1) Sedoheptulose 7-phosphate <=> D-glycero-beta-D-manno-Heptose 7-phosphate (R05645, EC 5.3.1.28). Catalysed by D-sedoheptulose 7-phosphate isomerase: CBF45_01175.
(2) D-glycero-beta-D-manno-Heptose 7-phosphate => D-glycero-beta-D-manno-Heptose 1,7-bisphosphate. ATP + D-glycero-beta-D-manno-Heptose 7-phosphate <=> ADP + D-glycero-beta-D-manno-Heptose 1,7-bisphosphate (R05646, EC 2.7.1.167). Catalysed by D-glycero-beta-D-manno-heptose-7-phosphate kinase: CBF45_13085.
(3) D-glycero-beta-D-manno-Heptose 1,7-bisphosphate => D-glycero-beta-D-manno-Heptose 1-phosphate. D-glycero-beta-D-manno-Heptose 1,7-bisphosphate + H2O <=> D-glycero-beta-D-manno-Heptose 1-phosphate + Orthophosphate (R05647, EC 3.1.3.82). Catalysed by D-glycero-D-manno-heptose 1,7-bisphosphate phosphatase: CBF45_05950.
(4) D-glycero-beta-D-manno-Heptose 1-phosphate => ADP-D-glycero-beta-D-manno-heptose. ATP + D-glycero-beta-D-manno-Heptose 1-phosphate <=> Diphosphate + ADP-D-glycero-beta-D-manno-heptose (R05644, EC 2.7.7.70). Catalysed by D-glycero-beta-D-manno-heptose 1-phosphate adenylyltransferase: CBF45_15300.
(5) ADP-D-glycero-beta-D-manno-heptose => ADP-L-glycero-beta-D-manno-heptose. Reaction R05176. No gene is listed for this step.

GDP-DDmanHep biosynthesis, sedoheptulose-7P => GDP-DDmanHep (module M01028, partly present):
(1) Sedoheptulose 7-phosphate <=> D-glycero-alpha-D-manno-Heptose 7-phosphate (R09769, EC 5.3.1.28). Catalysed by D-sedoheptulose 7-phosphate isomerase: CBF45_01175.
(2) D-glycero-alpha-D-manno-Heptose 7-phosphate => D-glycero-alpha-D-manno-Heptose 1,7-bisphosphate. Reaction R09770. No gene is listed for this step.
(3) D-glycero-alpha-D-manno-Heptose 1,7-bisphosphate => D-glycero-alpha-D-manno-Heptose 1-phosphate. D-glycero-alpha-D-manno-Heptose 1,7-bisphosphate + H2O <=> D-glycero-alpha-D-manno-Heptose 1-phosphate + Orthophosphate (R09771, EC 3.1.3.83). Catalysed by D-glycero-D-manno-heptose 1,7-bisphosphate phosphatase: CBF45_05950.
(4) D-glycero-alpha-D-manno-Heptose 1-phosphate => GDP-D-glycero-alpha-D-manno-heptose. Reaction R09772. No gene is listed for this step.

Further reactions:
- UDP-glucose => UDP-glucuronate. UDP-glucose + H2O + 2 NAD+ <=> UDP-glucuronate + 2 NADH + 2 H+ (R00286, EC 1.1.1.22). Catalysed by UDPglucose 6-dehydrogenase: CBF45_09230, CBF45_17355.
- CDP-4-dehydro-6-deoxy-D-glucose => CDP-4-dehydro-3,6-dideoxy-D-glucose. CDP-4-dehydro-3,6-dideoxy-D-glucose + NAD+ + H2O <=> CDP-4-dehydro-6-deoxy-D-glucose + NADH + H+ (R03391, EC 1.17.1.1). Catalysed by CDP-4-dehydro-6-deoxyglucose reductase, E3: CBF45_10370.
- CDP-4-dehydro-6-deoxy-D-glucose => CDP-4-dehydro-3,6-dideoxy-D-glucose. CDP-4-dehydro-3,6-dideoxy-D-glucose + NADP+ + H2O <=> CDP-4-dehydro-6-deoxy-D-glucose + NADPH + H+ (R03392, EC 1.17.1.1). Catalysed by CDP-4-dehydro-6-deoxyglucose reductase, E3: CBF45_10370.
- D-Glucose 1-phosphate <=> UDP-glucose. UTP + D-Glucose 1-phosphate <=> Diphosphate + UDP-glucose (R00289, EC 2.7.7.9). Catalysed by UTP--glucose-1-phosphate uridylyltransferase: CBF45_09235.
- N-Acetyl-alpha-D-glucosamine 1-phosphate => UDP-N-acetyl-alpha-D-glucosamine. UTP + N-Acetyl-alpha-D-glucosamine 1-phosphate <=> Diphosphate + UDP-N-acetyl-alpha-D-glucosamine (R00416, EC 2.7.7.23). Catalysed by bifunctional UDP-N-acetylglucosamine pyrophosphorylase / glucosamine-1-phosphate N-acetyltransferase: CBF45_16590.

Modules complete in this genome:
- CMP-KDO biosynthesis, ribulose-5P => CMP-KDO (M00063)
- dTDP-L-Rha biosynthesis, Glc-1P => dTDP-L-Rha (M00793)
- UDP-GalNAcA biosynthesis, UDP-GlcNAc => UDP-GalNAcA (M01036)
